One subsystem of Path2Models BMID000000141124, a genome-scale metabolic model of Geobacter sp. (strain FRC-32): 3 reactions and 3 genes.
The model assigns no subsystems; reactions are grouped by the KEGG pathway of their KEGG reaction, so a group may be only a fragment of its pathway. Arrows are two-way because the pipeline did not curate directions.

reaction | equation | compartment | EC | gene rule | PMID
NAD-dependent threonine 4-phosphate dehydrogenase | 2 H(+) + NADH(2-) + (2S)-2-amino-3-oxo-4-(phosphonatooxy)butanoate <=> 4-(phosphonooxy)-L-threonine + NAD(+) | intracellular | 1.1.1.262 | Geob_0443 | -
O-Phospho-4-hydroxy-L-threonine phospho-lyase (adding water) | H2O + 4-(phosphonooxy)-L-threonine <=> 4-hydroxy-L-threonine + phosphate | intracellular | 4.2.3.1 | Geob_2683 | -
pyridoxine 5'-phosphate synthase | H(+) + 2 H2O + pyridoxine 5'-phosphate(2-) + phosphate <=> 3-ammonio-2-oxopropyl phosphate(1-) + 1-deoxy-D-xylulose 5-phosphate(2-) | intracellular | 2.6.99.2 | Geob_3418 | -

Genes: Geob_2683, Geob_0443, Geob_3418

Subsystem: Vitamin B6 metabolism